KBase model GCF_000270245.1: Naphthalene degradation
Organism: Microlunatus phosphovorus NM-1
3 reactions and 1 gene.
The model file names no subsystems; reactions are grouped by the subsystem or pathway that their identifiers have in BiGG, VMH, KEGG or MetaCyc, so a group may be only a fragment of its pathway.

1. salicylate,NADH:oxygen oxidoreductase (1-hydroxylating,decarboxylating) (rxn04724_c0), EC 1.14.13.1
   NADH + O2 + 2 H+ + 3-Methylsalicylate => H2O + NAD + CO2 + 3-Methylcatechol  (cytosol)
   Genes: MLP_RS24400

2. salicylate,NADH:oxygen oxidoreductase (1-hydroxylating,decarboxylating) (rxn04748_c0), EC 1.14.13.1
   NADH + O2 + 2 H+ + m-Cresotic acid => H2O + NAD + CO2 + 4-Methylcatechol  (cytosol)
   Genes: MLP_RS24400

3. salicylate,NADH:oxygen oxidoreductase (1-hydroxylating,decarboxylating) (rxn04745_c0), EC 1.14.13.1
   NADH + O2 + 2 H+ + 4-Hydroxymethylsalicylate => H2O + NAD + CO2 + 4-Hydroxymethylcatechol  (cytosol)
   Genes: MLP_RS24400